One subsystem of AGORA2 Escherichia coli 90 0039, a genome-scale metabolic model of Escherichia coli 90 0039, version 2.01: 16 reactions and 34 genes.

- 2-Hydroxy-3-oxoadipate + CO2 <=> 2-Oxoglutarate + glyoxylate + H+ in the cytosol. 2-Hydroxy-3-oxoadipate glyoxylate-lyase (carboxylating), encoded by BC82_RS11710.
- 2 glyoxylate + H+ => 2-Hydroxy-3-oxopropanoate + CO2 in the cytosol. glyoxalate carboligase (EC 4.1.1.47), encoded by BC82_RS22525 or WP_001096881.1.
- 3-hydroxypyruvate <=> 2-Hydroxy-3-oxopropanoate in the cytosol. hydroxypyruvate isomerase (EC 5.3.1.22), encoded by WP_000943570.1 or BC82_RS22520.
- 2-Hydroxy-3-oxopropanoate + H+ + NADH => D-glycerate + NAD+ in the cytosol. tartronate semialdehyde reductase irreversible, encoded by (WP_000765822.1 or BC82_RS22515 or WP_001303675.1 or BC82_RS07495) or (WP_000765822.1 or WP_001303675.1 or BC82_RS22515 or BC82_RS07495).
- ATP + D-glycerate => D-Glycerate 2-phosphate + ADP + H+ in the cytosol. Glycerate Kinase (EC 2.7.1.165, 2.7.1.31), encoded by BC82_RS15550 or BC82_RS10925.
- 2-Hydroxy-3-oxopropanoate + H+ + NADPH <=> D-glycerate + NADP+ in the cytosol. tartronate semialdehyde reductase, NADP (EC 1.1.1.60), encoded by (BC82_RS07495 or WP_001303675.1 or BC82_RS22515 or WP_000765822.1) or (BC82_RS07495 or WP_000765822.1 or BC82_RS22515 or WP_001303675.1).
- glyoxylate + H2O + NAD+ => 2 H+ + NADH + oxalate(2-) in the cytosol. Glyoxylate Oxidase, encoded by WP_000048659.1 or WP_001503135.1 or WP_000115947.1 or WP_000153502.1 or WP_001301920.1.
- CoA + H+ + L-malate <=> Acetyl-CoA + glyoxylate + H2O in the cytosol. Glyoxylate synthase, reversible (EC 2.3.3.9), encoded by 1005401.3.4784_44.peg.
- Formate + NAD+ => CO2 + NADH in the cytosol. Formate Dehydrogenase (EC 1.2.1.2), encoded by BC82_RS16545 or (BC82_RS16555 or BC82_RS16560) or BC82_RS16550 or BC82_RS16410 or BC82_RS03605 or BC82_RS03600 or BC82_RS03585.
- glycolaldehyde + H2O + NAD+ <=> glycolate + 2 H+ + NADH in the cytosol. Glycolaldehyde dehydrogenase (EC 1.2.1.21), encoded by BC82_RS16800.
- H+ + (S)-lactaldehyde + NADH <=> (S)-propane-1,2-diol + NAD+ in the cytosol. lacaldehyde reductase (S-propane-1,2-diol forming) (EC 1.1.1.77), encoded by (BC82_RS09110 or WP_000013588.1) or (WP_000013588.1 or BC82_RS09110).
- 2-phosphonatoglycolate(3-) + H2O => glycolate + phosphate in the cytosol. Phosphoglycolate Phosphatase (EC 3.1.3.18), encoded by BC82_RS06380 or WP_000032691.1.
- H+ + L-tartrate => CO2 + D-glycerate in the cytosol. (R,R)-tartrate carboxy-lyase (D-glycerate-forming), irreversible, encoded by BC82_RS14675 and BC82_RS14675.
- L-tartrate => H2O + Oxaloacetate in the cytosol. L(+)-tartrate dehydratase (EC 4.2.1.32), encoded by BC82_RS07790 or BC82_RS07795.
- NAD+ + L-tartrate <=> H+ + NADH + Oxaloglycolate in the cytosol. tartrate dehydrogenase (EC 1.1.1.93), encoded by (BC82_RS14675 and BC82_RS14675) or (BC82_RS14675 or WP_000978495.1).
- NAD+ + meso-Tartrate <=> H+ + NADH + Oxaloglycolate in the cytosol. meso-Tartaric acid:NAD+ oxidoreductase (EC 1.1.1.93), encoded by (BC82_RS14675 and BC82_RS14675) or (WP_000978495.1 or BC82_RS14675).

Genes: BC82_RS11710, BC82_RS16545, BC82_RS16555, BC82_RS16560, BC82_RS16550, BC82_RS16410, BC82_RS03605, BC82_RS03600, BC82_RS03585, BC82_RS16800, BC82_RS22525, WP_001096881.1, WP_000048659.1, WP_001503135.1, WP_000115947.1, WP_000153502.1, WP_001301920.1, 1005401.3.4784_44.peg, BC82_RS15550, BC82_RS10925, WP_000943570.1, BC82_RS22520, BC82_RS09110, WP_000013588.1, BC82_RS06380, WP_000032691.1, BC82_RS14675, BC82_RS07790, BC82_RS07795, WP_000978495.1, WP_000765822.1, BC82_RS22515, WP_001303675.1, BC82_RS07495

Subsystem: Glyoxylate and dicarboxylate metabolism